Glyoxylate and dicarboxylate metabolism in Saccharomyces cerevisiae S288C
Subsystem of Model Exported from COBRA Toolbox (hongzhonglu/yeast_GEM_multi_omics_analysis), a genome-scale metabolic model of Saccharomyces cerevisiae S288C. It holds 9 reactions and 5 genes.

- 2 hydrogen peroxide -> 2 H2O + oxygen in the cytoplasm. catalase, encoded by CTT1 [YGR088W]. KEGG ID curated (PR #220)
- formate + NAD -> CO2 + NADH in the cytoplasm. formate dehydrogenase, encoded by FDH1 [YOR388C].
- isocitrate -> glyoxylate + succinate in the cytoplasm. isocitrate lyase, encoded by ICL1 [YER065C].
- NAD + glycolate <-> glyoxylate + H+ + NADH in the cytoplasm. Glycolate:NAD+ oxidoreductase, encoded by GOR1 [YNL274C]. added after new annotation (PR #142)
- 3-oxalomalate(3-) <-> glyoxylate + oxaloacetate in the cytoplasm. 3-oxalomalate glyoxylate-lyase (oxaloacetate-forming), no gene assigned.
- CoA + H+ + 2-hydroxyglutarate <-> glyoxylate + H2O + propionyl-CoA in the cytoplasm. seed:rxn00681, no gene assigned. metabolites observed in metabolomics data (PR #156) | model.S(400,3932) curated (PR #222) | model.S(601,3932) curated (PR #222) | model.S(610,3932) curated (PR #222)
- glyoxylate + H2O + propionyl-CoA -> CoA + H+ + (2R,3S)-3-methylmalate in the cytoplasm. malate/beta-methylmalate synthase, no gene assigned. metabolites observed in metabolomics data (PR #156)
- ATP + CoA + Oxalate <-> AMP + diphosphate + Oxalyl-CoA in the cytoplasm. oxalate:CoA ligase (AMP-forming), encoded by PCS60 [YBR222C]. added after new annotation (PR #142)
- H2O + 2-phosphoglycolate -> phosphate + glycolate in the cytoplasm. 2-phosphoglycolate phosphohydrolase, no gene assigned.